ecModel_batch (SysBioChalmers/EnzymeConstrained_humanModels): Keratan sulfate biosynthesis (part 2 of 2)
Organism: Homo sapiens
216 reactions and 13 genes.

111. (No3) (HMR_7346No3)
   5.4616e-08 prot_O43286 [extracellular] + pmet_HMR_7346 [Golgi apparatus] -> H+ [Golgi apparatus] + keratan sulfate I biosynthesis, precursor 12 [Golgi apparatus] + UDP [Golgi apparatus]
   Genes: B4GALT5

112. (No4) (HMR_7346No4)
   5.4616e-08 prot_O60512 [extracellular] + pmet_HMR_7346 [Golgi apparatus] -> H+ [Golgi apparatus] + keratan sulfate I biosynthesis, precursor 12 [Golgi apparatus] + UDP [Golgi apparatus]
   Genes: B4GALT3

113. (No2) (HMR_7344No2)
   0.00029869 prot_O43505 [extracellular] + pmet_HMR_7344 [Golgi apparatus] -> H+ [Golgi apparatus] + keratan sulfate I biosynthesis, precursor 10 [Golgi apparatus] + UDP [Golgi apparatus]
   Genes: B4GAT1

114. (No3) (HMR_7344No3)
   0.00029869 prot_Q67FW5 [extracellular] + pmet_HMR_7344 [Golgi apparatus] -> H+ [Golgi apparatus] + keratan sulfate I biosynthesis, precursor 10 [Golgi apparatus] + UDP [Golgi apparatus]
   Genes: QTGAL

115. (No4) (HMR_7344No4)
   0.0015694 prot_Q9C0J1 [extracellular] + pmet_HMR_7344 [Golgi apparatus] -> H+ [Golgi apparatus] + keratan sulfate I biosynthesis, precursor 10 [Golgi apparatus] + UDP [Golgi apparatus]
   Genes: B3GNT4

116. (No2) (HMR_7343No2)
   5.4616e-08 prot_O60909 [extracellular] + pmet_HMR_7343 [Golgi apparatus] -> H+ [Golgi apparatus] + keratan sulfate I biosynthesis, precursor 9 [Golgi apparatus] + UDP [Golgi apparatus]
   Genes: B4GALT2

117. (No3) (HMR_7343No3)
   5.4616e-08 prot_O43286 [extracellular] + pmet_HMR_7343 [Golgi apparatus] -> H+ [Golgi apparatus] + keratan sulfate I biosynthesis, precursor 9 [Golgi apparatus] + UDP [Golgi apparatus]
   Genes: B4GALT5

118. (No4) (HMR_7343No4)
   5.4616e-08 prot_O60512 [extracellular] + pmet_HMR_7343 [Golgi apparatus] -> H+ [Golgi apparatus] + keratan sulfate I biosynthesis, precursor 9 [Golgi apparatus] + UDP [Golgi apparatus]
   Genes: B4GALT3

119. (No2) (HMR_7341No2)
   0.00029869 prot_O43505 [extracellular] + pmet_HMR_7341 [Golgi apparatus] -> H+ [Golgi apparatus] + keratan sulfate I biosynthesis, precursor 7 [Golgi apparatus] + UDP [Golgi apparatus]
   Genes: B4GAT1

120. (No3) (HMR_7341No3)
   0.00029869 prot_Q67FW5 [extracellular] + pmet_HMR_7341 [Golgi apparatus] -> H+ [Golgi apparatus] + keratan sulfate I biosynthesis, precursor 7 [Golgi apparatus] + UDP [Golgi apparatus]
   Genes: QTGAL

121. (No4) (HMR_7341No4)
   0.0015694 prot_Q9C0J1 [extracellular] + pmet_HMR_7341 [Golgi apparatus] -> H+ [Golgi apparatus] + keratan sulfate I biosynthesis, precursor 7 [Golgi apparatus] + UDP [Golgi apparatus]
   Genes: B3GNT4

122. (No2) (HMR_7340No2)
   5.4616e-08 prot_O60909 [extracellular] + pmet_HMR_7340 [Golgi apparatus] -> H+ [Golgi apparatus] + keratan sulfate I biosynthesis, precursor 6 [Golgi apparatus] + UDP [Golgi apparatus]
   Genes: B4GALT2

123. (No3) (HMR_7340No3)
   5.4616e-08 prot_O43286 [extracellular] + pmet_HMR_7340 [Golgi apparatus] -> H+ [Golgi apparatus] + keratan sulfate I biosynthesis, precursor 6 [Golgi apparatus] + UDP [Golgi apparatus]
   Genes: B4GALT5

124. (No4) (HMR_7340No4)
   5.4616e-08 prot_O60512 [extracellular] + pmet_HMR_7340 [Golgi apparatus] -> H+ [Golgi apparatus] + keratan sulfate I biosynthesis, precursor 6 [Golgi apparatus] + UDP [Golgi apparatus]
   Genes: B4GALT3

125. (No2) (HMR_7338No2)
   0.00029869 prot_O43505 [extracellular] + pmet_HMR_7338 [Golgi apparatus] -> H+ [Golgi apparatus] + keratan sulfate I biosynthesis, precursor 4 [Golgi apparatus] + UDP [Golgi apparatus]
   Genes: B4GAT1

126. (No3) (HMR_7338No3)
   0.00029869 prot_Q67FW5 [extracellular] + pmet_HMR_7338 [Golgi apparatus] -> H+ [Golgi apparatus] + keratan sulfate I biosynthesis, precursor 4 [Golgi apparatus] + UDP [Golgi apparatus]
   Genes: QTGAL

127. (No4) (HMR_7338No4)
   0.0015694 prot_Q9C0J1 [extracellular] + pmet_HMR_7338 [Golgi apparatus] -> H+ [Golgi apparatus] + keratan sulfate I biosynthesis, precursor 4 [Golgi apparatus] + UDP [Golgi apparatus]
   Genes: B3GNT4

128. (No2) (HMR_7337No2)
   5.4616e-08 prot_O60909 [extracellular] + pmet_HMR_7337 [Golgi apparatus] -> H+ [Golgi apparatus] + keratan sulfate I biosynthesis, precursor 3 [Golgi apparatus] + UDP [Golgi apparatus]
   Genes: B4GALT2

129. (No3) (HMR_7337No3)
   5.4616e-08 prot_O43286 [extracellular] + pmet_HMR_7337 [Golgi apparatus] -> H+ [Golgi apparatus] + keratan sulfate I biosynthesis, precursor 3 [Golgi apparatus] + UDP [Golgi apparatus]
   Genes: B4GALT5

130. (No4) (HMR_7337No4)
   5.4616e-08 prot_O60512 [extracellular] + pmet_HMR_7337 [Golgi apparatus] -> H+ [Golgi apparatus] + keratan sulfate I biosynthesis, precursor 3 [Golgi apparatus] + UDP [Golgi apparatus]
   Genes: B4GALT3

131. (No2) (HMR_7336No2)
   0.00029869 prot_O43505 [extracellular] + pmet_HMR_7336 [Golgi apparatus] -> H+ [Golgi apparatus] + keratan sulfate I biosynthesis, precursor 2 [Golgi apparatus] + UDP [Golgi apparatus]
   Genes: B4GAT1

132. (No3) (HMR_7336No3)
   0.00029869 prot_Q67FW5 [extracellular] + pmet_HMR_7336 [Golgi apparatus] -> H+ [Golgi apparatus] + keratan sulfate I biosynthesis, precursor 2 [Golgi apparatus] + UDP [Golgi apparatus]
   Genes: QTGAL

133. (No4) (HMR_7336No4)
   0.0015694 prot_Q9C0J1 [extracellular] + pmet_HMR_7336 [Golgi apparatus] -> H+ [Golgi apparatus] + keratan sulfate I biosynthesis, precursor 2 [Golgi apparatus] + UDP [Golgi apparatus]
   Genes: B3GNT4

134. (No2) (HMR_7335No2)
   pmet_HMR_7335 [Golgi apparatus] + 8.6806e-06 prot_Q11203 [extracellular] -> CMP [Golgi apparatus] + H+ [Golgi apparatus] + keratan sulfate I biosynthesis, precursor 1 [Golgi apparatus]
   Genes: ST3GAL3

135. (arm) (arm_HMR_7442)
   CMP-N-acetylneuraminate + core 2 -> pmet_HMR_7442  (Golgi apparatus)
   Genes: ST3GAL1 or ST3GAL4 or ST3GAL2

136. (No1) (HMR_7442No1)
   8.6806e-06 prot_Q11201 [extracellular] + pmet_HMR_7442 [Golgi apparatus] -> CMP [Golgi apparatus] + H+ [Golgi apparatus] + keratan sulfate II biosynthesis, precursor 1 [Golgi apparatus]
   Genes: ST3GAL1

137. (arm) (arm_HMR_7443)
   keratan sulfate II biosynthesis, precursor 1 + UDP-galactose -> pmet_HMR_7443  (Golgi apparatus)
   Genes: B4GALT1 or B4GALT2 or B4GALT5 or B4GALT3

138. (No1) (HMR_7443No1)
   5.4616e-08 prot_P15291 [extracellular] + pmet_HMR_7443 [Golgi apparatus] -> H+ [Golgi apparatus] + keratan sulfate II biosynthesis, precursor 2 [Golgi apparatus] + UDP [Golgi apparatus]
   Genes: B4GALT1

139. (arm) (arm_HMR_7444)
   keratan sulfate II biosynthesis, precursor 2 + UDP-N-acetylglucosamine -> pmet_HMR_7444  (Golgi apparatus)
   Genes: B3GNT2 or B4GAT1 or QTGAL or B3GNT4

140. (No1) (HMR_7444No1)
   0.0015694 prot_Q9NY97 [extracellular] + pmet_HMR_7444 [Golgi apparatus] -> H+ [Golgi apparatus] + keratan sulfate II biosynthesis, precursor 3 [Golgi apparatus] + UDP [Golgi apparatus]
   Genes: B3GNT2

141. (arm) (arm_HMR_7445)
   keratan sulfate II biosynthesis, precursor 3 + UDP-galactose -> pmet_HMR_7445  (Golgi apparatus)
   Genes: B4GALT1 or B4GALT2 or B4GALT5 or B4GALT3

142. (No1) (HMR_7445No1)
   5.4616e-08 prot_P15291 [extracellular] + pmet_HMR_7445 [Golgi apparatus] -> H+ [Golgi apparatus] + keratan sulfate II biosynthesis, precursor 4 [Golgi apparatus] + UDP [Golgi apparatus]
   Genes: B4GALT1

143. (arm) (arm_HMR_7446)
   keratan sulfate II biosynthesis, precursor 4 + UDP-N-acetylglucosamine -> pmet_HMR_7446  (Golgi apparatus)
   Genes: B3GNT2 or B4GAT1 or QTGAL or B3GNT4

144. (No1) (HMR_7446No1)
   0.0015694 prot_Q9NY97 [extracellular] + pmet_HMR_7446 [Golgi apparatus] -> H+ [Golgi apparatus] + keratan sulfate II biosynthesis, precursor 5 [Golgi apparatus] + UDP [Golgi apparatus]
   Genes: B3GNT2

145. (No1) (HMR_7447No1)
   keratan sulfate II biosynthesis, precursor 5 [Golgi apparatus] + PAPS [Golgi apparatus] + 0.00053419 prot_Q9Y4C5 [extracellular] -> H+ [Golgi apparatus] + keratan sulfate II biosynthesis, precursor 6 [Golgi apparatus] + PAP [Golgi apparatus]
   Genes: CHST2

146. (arm) (arm_HMR_7448)
   keratan sulfate II biosynthesis, precursor 6 + UDP-galactose -> pmet_HMR_7448  (Golgi apparatus)
   Genes: B4GALT1 or B4GALT2 or B4GALT5 or B4GALT3

147. (No1) (HMR_7448No1)
   5.4616e-08 prot_P15291 [extracellular] + pmet_HMR_7448 [Golgi apparatus] -> H+ [Golgi apparatus] + keratan sulfate II biosynthesis, precursor 7 [Golgi apparatus] + UDP [Golgi apparatus]
   Genes: B4GALT1

148. (arm) (arm_HMR_7449)
   keratan sulfate II biosynthesis, precursor 7 + UDP-N-acetylglucosamine -> pmet_HMR_7449  (Golgi apparatus)
   Genes: B3GNT2 or B4GAT1 or QTGAL or B3GNT4

149. (No1) (HMR_7449No1)
   0.0015694 prot_Q9NY97 [extracellular] + pmet_HMR_7449 [Golgi apparatus] -> H+ [Golgi apparatus] + keratan sulfate II biosynthesis, precursor 8 [Golgi apparatus] + UDP [Golgi apparatus]
   Genes: B3GNT2

150. (No1) (HMR_7450No1)
   keratan sulfate II biosynthesis, precursor 8 [Golgi apparatus] + PAPS [Golgi apparatus] + 0.00053419 prot_Q9Y4C5 [extracellular] -> H+ [Golgi apparatus] + keratan sulfate II biosynthesis, precursor 9 [Golgi apparatus] + PAP [Golgi apparatus]
   Genes: CHST2

151. (arm) (arm_HMR_7451)
   keratan sulfate II biosynthesis, precursor 9 + UDP-galactose -> pmet_HMR_7451  (Golgi apparatus)
   Genes: B4GALT1 or B4GALT2 or B4GALT5 or B4GALT3

152. (No1) (HMR_7451No1)
   5.4616e-08 prot_P15291 [extracellular] + pmet_HMR_7451 [Golgi apparatus] -> H+ [Golgi apparatus] + keratan sulfate II biosynthesis, precursor 10 [Golgi apparatus] + UDP [Golgi apparatus]
   Genes: B4GALT1

153. (No2) (HMR_7451No2)
   5.4616e-08 prot_O60909 [extracellular] + pmet_HMR_7451 [Golgi apparatus] -> H+ [Golgi apparatus] + keratan sulfate II biosynthesis, precursor 10 [Golgi apparatus] + UDP [Golgi apparatus]
   Genes: B4GALT2

154. (No3) (HMR_7451No3)
   5.4616e-08 prot_O43286 [extracellular] + pmet_HMR_7451 [Golgi apparatus] -> H+ [Golgi apparatus] + keratan sulfate II biosynthesis, precursor 10 [Golgi apparatus] + UDP [Golgi apparatus]
   Genes: B4GALT5

155. (No4) (HMR_7451No4)
   5.4616e-08 prot_O60512 [extracellular] + pmet_HMR_7451 [Golgi apparatus] -> H+ [Golgi apparatus] + keratan sulfate II biosynthesis, precursor 10 [Golgi apparatus] + UDP [Golgi apparatus]
   Genes: B4GALT3

156. (No2) (HMR_7449No2)
   0.00029869 prot_O43505 [extracellular] + pmet_HMR_7449 [Golgi apparatus] -> H+ [Golgi apparatus] + keratan sulfate II biosynthesis, precursor 8 [Golgi apparatus] + UDP [Golgi apparatus]
   Genes: B4GAT1

157. (No3) (HMR_7449No3)
   0.00029869 prot_Q67FW5 [extracellular] + pmet_HMR_7449 [Golgi apparatus] -> H+ [Golgi apparatus] + keratan sulfate II biosynthesis, precursor 8 [Golgi apparatus] + UDP [Golgi apparatus]
   Genes: QTGAL

158. (No4) (HMR_7449No4)
   0.0015694 prot_Q9C0J1 [extracellular] + pmet_HMR_7449 [Golgi apparatus] -> H+ [Golgi apparatus] + keratan sulfate II biosynthesis, precursor 8 [Golgi apparatus] + UDP [Golgi apparatus]
   Genes: B3GNT4

159. (No2) (HMR_7448No2)
   5.4616e-08 prot_O60909 [extracellular] + pmet_HMR_7448 [Golgi apparatus] -> H+ [Golgi apparatus] + keratan sulfate II biosynthesis, precursor 7 [Golgi apparatus] + UDP [Golgi apparatus]
   Genes: B4GALT2

160. (No3) (HMR_7448No3)
   5.4616e-08 prot_O43286 [extracellular] + pmet_HMR_7448 [Golgi apparatus] -> H+ [Golgi apparatus] + keratan sulfate II biosynthesis, precursor 7 [Golgi apparatus] + UDP [Golgi apparatus]
   Genes: B4GALT5

161. (No4) (HMR_7448No4)
   5.4616e-08 prot_O60512 [extracellular] + pmet_HMR_7448 [Golgi apparatus] -> H+ [Golgi apparatus] + keratan sulfate II biosynthesis, precursor 7 [Golgi apparatus] + UDP [Golgi apparatus]
   Genes: B4GALT3

162. (No2) (HMR_7446No2)
   0.00029869 prot_O43505 [extracellular] + pmet_HMR_7446 [Golgi apparatus] -> H+ [Golgi apparatus] + keratan sulfate II biosynthesis, precursor 5 [Golgi apparatus] + UDP [Golgi apparatus]
   Genes: B4GAT1

163. (No3) (HMR_7446No3)
   0.00029869 prot_Q67FW5 [extracellular] + pmet_HMR_7446 [Golgi apparatus] -> H+ [Golgi apparatus] + keratan sulfate II biosynthesis, precursor 5 [Golgi apparatus] + UDP [Golgi apparatus]
   Genes: QTGAL

164. (No4) (HMR_7446No4)
   0.0015694 prot_Q9C0J1 [extracellular] + pmet_HMR_7446 [Golgi apparatus] -> H+ [Golgi apparatus] + keratan sulfate II biosynthesis, precursor 5 [Golgi apparatus] + UDP [Golgi apparatus]
   Genes: B3GNT4

165. (No2) (HMR_7445No2)
   5.4616e-08 prot_O60909 [extracellular] + pmet_HMR_7445 [Golgi apparatus] -> H+ [Golgi apparatus] + keratan sulfate II biosynthesis, precursor 4 [Golgi apparatus] + UDP [Golgi apparatus]
   Genes: B4GALT2

166. (No3) (HMR_7445No3)
   5.4616e-08 prot_O43286 [extracellular] + pmet_HMR_7445 [Golgi apparatus] -> H+ [Golgi apparatus] + keratan sulfate II biosynthesis, precursor 4 [Golgi apparatus] + UDP [Golgi apparatus]
   Genes: B4GALT5

167. (No4) (HMR_7445No4)
   5.4616e-08 prot_O60512 [extracellular] + pmet_HMR_7445 [Golgi apparatus] -> H+ [Golgi apparatus] + keratan sulfate II biosynthesis, precursor 4 [Golgi apparatus] + UDP [Golgi apparatus]
   Genes: B4GALT3

168. (No2) (HMR_7444No2)
   0.00029869 prot_O43505 [extracellular] + pmet_HMR_7444 [Golgi apparatus] -> H+ [Golgi apparatus] + keratan sulfate II biosynthesis, precursor 3 [Golgi apparatus] + UDP [Golgi apparatus]
   Genes: B4GAT1

169. (No3) (HMR_7444No3)
   0.00029869 prot_Q67FW5 [extracellular] + pmet_HMR_7444 [Golgi apparatus] -> H+ [Golgi apparatus] + keratan sulfate II biosynthesis, precursor 3 [Golgi apparatus] + UDP [Golgi apparatus]
   Genes: QTGAL

170. (No4) (HMR_7444No4)
   0.0015694 prot_Q9C0J1 [extracellular] + pmet_HMR_7444 [Golgi apparatus] -> H+ [Golgi apparatus] + keratan sulfate II biosynthesis, precursor 3 [Golgi apparatus] + UDP [Golgi apparatus]
   Genes: B3GNT4

171. (No2) (HMR_7443No2)
   5.4616e-08 prot_O60909 [extracellular] + pmet_HMR_7443 [Golgi apparatus] -> H+ [Golgi apparatus] + keratan sulfate II biosynthesis, precursor 2 [Golgi apparatus] + UDP [Golgi apparatus]
   Genes: B4GALT2

172. (No3) (HMR_7443No3)
   5.4616e-08 prot_O43286 [extracellular] + pmet_HMR_7443 [Golgi apparatus] -> H+ [Golgi apparatus] + keratan sulfate II biosynthesis, precursor 2 [Golgi apparatus] + UDP [Golgi apparatus]
   Genes: B4GALT5

173. (No4) (HMR_7443No4)
   5.4616e-08 prot_O60512 [extracellular] + pmet_HMR_7443 [Golgi apparatus] -> H+ [Golgi apparatus] + keratan sulfate II biosynthesis, precursor 2 [Golgi apparatus] + UDP [Golgi apparatus]
   Genes: B4GALT3

174. (No2) (HMR_7442No2)
   0.00047081 prot_Q11206 [extracellular] + pmet_HMR_7442 [Golgi apparatus] -> CMP [Golgi apparatus] + H+ [Golgi apparatus] + keratan sulfate II biosynthesis, precursor 1 [Golgi apparatus]
   Genes: ST3GAL4

175. (No3) (HMR_7442No3)
   8.6806e-06 prot_Q16842 [extracellular] + pmet_HMR_7442 [Golgi apparatus] -> CMP [Golgi apparatus] + H+ [Golgi apparatus] + keratan sulfate II biosynthesis, precursor 1 [Golgi apparatus]
   Genes: ST3GAL2

176. (arm) (arm_HMR_7471)
   core 4 + 2 UDP-galactose -> pmet_HMR_7471  (Golgi apparatus)
   Genes: B4GALT1 or B4GALT2 or B4GALT5 or B4GALT3

177. (No1) (HMR_7471No1)
   1.0923e-07 prot_P15291 [extracellular] + pmet_HMR_7471 [Golgi apparatus] -> 2 H+ [Golgi apparatus] + keratan sulfate II (core 4-linked), biosynthesis, precursor 1 [Golgi apparatus] + 2 UDP [Golgi apparatus]
   Genes: B4GALT1

178. (arm) (arm_HMR_7472)
   CMP-N-acetylneuraminate + keratan sulfate II (core 4-linked), biosynthesis, precursor 1 -> pmet_HMR_7472  (Golgi apparatus)
   Genes: ST3GAL1 or ST3GAL4 or ST3GAL2

179. (No1) (HMR_7472No1)
   8.6806e-06 prot_Q11201 [extracellular] + pmet_HMR_7472 [Golgi apparatus] -> CMP [Golgi apparatus] + H+ [Golgi apparatus] + keratan sulfate II (core 4-linked), biosynthesis, precursor 2 [Golgi apparatus]
   Genes: ST3GAL1

180. (arm) (arm_HMR_7473)
   keratan sulfate II (core 4-linked), biosynthesis, precursor 2 + UDP-N-acetylglucosamine -> pmet_HMR_7473  (Golgi apparatus)
   Genes: B3GNT2 or B4GAT1 or QTGAL or B3GNT4

181. (No1) (HMR_7473No1)
   0.0015694 prot_Q9NY97 [extracellular] + pmet_HMR_7473 [Golgi apparatus] -> H+ [Golgi apparatus] + keratan sulfate II (core 4-linked), biosynthesis, precursor 3 [Golgi apparatus] + UDP [Golgi apparatus]
   Genes: B3GNT2

182. (arm) (arm_HMR_7474)
   keratan sulfate II (core 4-linked), biosynthesis, precursor 3 + UDP-galactose -> pmet_HMR_7474  (Golgi apparatus)
   Genes: B4GALT1 or B4GALT2 or B4GALT5 or B4GALT3

183. (No1) (HMR_7474No1)
   5.4616e-08 prot_P15291 [extracellular] + pmet_HMR_7474 [Golgi apparatus] -> H+ [Golgi apparatus] + keratan sulfate II (core 4-linked), biosynthesis, precursor 4 [Golgi apparatus] + UDP [Golgi apparatus]
   Genes: B4GALT1

184. (arm) (arm_HMR_7475)
   keratan sulfate II (core 4-linked), biosynthesis, precursor 4 + UDP-N-acetylglucosamine -> pmet_HMR_7475  (Golgi apparatus)
   Genes: B3GNT2 or B4GAT1 or QTGAL or B3GNT4

185. (No1) (HMR_7475No1)
   0.0015694 prot_Q9NY97 [extracellular] + pmet_HMR_7475 [Golgi apparatus] -> H+ [Golgi apparatus] + keratan sulfate II (core 4-linked), biosynthesis, precursor 5 [Golgi apparatus] + UDP [Golgi apparatus]
   Genes: B3GNT2

186. (No1) (HMR_7476No1)
   keratan sulfate II (core 4-linked), biosynthesis, precursor 5 [Golgi apparatus] + PAPS [Golgi apparatus] + 0.00053419 prot_Q9Y4C5 [extracellular] -> H+ [Golgi apparatus] + keratan sulfate II (core 4-linked), biosynthesis, precursor 6 [Golgi apparatus] + PAP [Golgi apparatus]
   Genes: CHST2

187. (arm) (arm_HMR_7477)
   keratan sulfate II (core 4-linked), biosynthesis, precursor 6 + UDP-galactose -> pmet_HMR_7477  (Golgi apparatus)
   Genes: B4GALT1 or B4GALT2 or B4GALT5 or B4GALT3

188. (No1) (HMR_7477No1)
   5.4616e-08 prot_P15291 [extracellular] + pmet_HMR_7477 [Golgi apparatus] -> H+ [Golgi apparatus] + keratan sulfate II (core 4-linked), biosynthesis, precursor 7 [Golgi apparatus] + UDP [Golgi apparatus]
   Genes: B4GALT1

189. (arm) (arm_HMR_7478)
   keratan sulfate II (core 4-linked), biosynthesis, precursor 7 + UDP-N-acetylglucosamine -> pmet_HMR_7478  (Golgi apparatus)
   Genes: B3GNT2 or B4GAT1 or QTGAL or B3GNT4

190. (No1) (HMR_7478No1)
   0.0015694 prot_Q9NY97 [extracellular] + pmet_HMR_7478 [Golgi apparatus] -> H+ [Golgi apparatus] + keratan sulfate II (core 4-linked), biosynthesis, precursor 8 [Golgi apparatus] + UDP [Golgi apparatus]
   Genes: B3GNT2

191. (No1) (HMR_7479No1)
   keratan sulfate II (core 4-linked), biosynthesis, precursor 8 [Golgi apparatus] + PAPS [Golgi apparatus] + 0.00053419 prot_Q9Y4C5 [extracellular] -> H+ [Golgi apparatus] + keratan sulfate II (core 4-linked), biosynthesis, precursor 9 [Golgi apparatus] + PAP [Golgi apparatus]
   Genes: CHST2

192. (arm) (arm_HMR_7480)
   keratan sulfate II (core 4-linked), biosynthesis, precursor 9 + UDP-galactose -> pmet_HMR_7480  (Golgi apparatus)
   Genes: B4GALT1 or B4GALT2 or B4GALT5 or B4GALT3

193. (No1) (HMR_7480No1)
   5.4616e-08 prot_P15291 [extracellular] + pmet_HMR_7480 [Golgi apparatus] -> H+ [Golgi apparatus] + keratan sulfate II (core 4-linked), biosynthesis, precursor 10 [Golgi apparatus] + UDP [Golgi apparatus]
   Genes: B4GALT1

194. (No2) (HMR_7480No2)
   5.4616e-08 prot_O60909 [extracellular] + pmet_HMR_7480 [Golgi apparatus] -> H+ [Golgi apparatus] + keratan sulfate II (core 4-linked), biosynthesis, precursor 10 [Golgi apparatus] + UDP [Golgi apparatus]
   Genes: B4GALT2

195. (No3) (HMR_7480No3)
   5.4616e-08 prot_O43286 [extracellular] + pmet_HMR_7480 [Golgi apparatus] -> H+ [Golgi apparatus] + keratan sulfate II (core 4-linked), biosynthesis, precursor 10 [Golgi apparatus] + UDP [Golgi apparatus]
   Genes: B4GALT5

196. (No4) (HMR_7480No4)
   5.4616e-08 prot_O60512 [extracellular] + pmet_HMR_7480 [Golgi apparatus] -> H+ [Golgi apparatus] + keratan sulfate II (core 4-linked), biosynthesis, precursor 10 [Golgi apparatus] + UDP [Golgi apparatus]
   Genes: B4GALT3

197. (No2) (HMR_7478No2)
   0.00029869 prot_O43505 [extracellular] + pmet_HMR_7478 [Golgi apparatus] -> H+ [Golgi apparatus] + keratan sulfate II (core 4-linked), biosynthesis, precursor 8 [Golgi apparatus] + UDP [Golgi apparatus]
   Genes: B4GAT1

198. (No3) (HMR_7478No3)
   0.00029869 prot_Q67FW5 [extracellular] + pmet_HMR_7478 [Golgi apparatus] -> H+ [Golgi apparatus] + keratan sulfate II (core 4-linked), biosynthesis, precursor 8 [Golgi apparatus] + UDP [Golgi apparatus]
   Genes: QTGAL

199. (No4) (HMR_7478No4)
   0.0015694 prot_Q9C0J1 [extracellular] + pmet_HMR_7478 [Golgi apparatus] -> H+ [Golgi apparatus] + keratan sulfate II (core 4-linked), biosynthesis, precursor 8 [Golgi apparatus] + UDP [Golgi apparatus]
   Genes: B3GNT4

200. (No2) (HMR_7477No2)
   5.4616e-08 prot_O60909 [extracellular] + pmet_HMR_7477 [Golgi apparatus] -> H+ [Golgi apparatus] + keratan sulfate II (core 4-linked), biosynthesis, precursor 7 [Golgi apparatus] + UDP [Golgi apparatus]
   Genes: B4GALT2

201. (No3) (HMR_7477No3)
   5.4616e-08 prot_O43286 [extracellular] + pmet_HMR_7477 [Golgi apparatus] -> H+ [Golgi apparatus] + keratan sulfate II (core 4-linked), biosynthesis, precursor 7 [Golgi apparatus] + UDP [Golgi apparatus]
   Genes: B4GALT5

202. (No4) (HMR_7477No4)
   5.4616e-08 prot_O60512 [extracellular] + pmet_HMR_7477 [Golgi apparatus] -> H+ [Golgi apparatus] + keratan sulfate II (core 4-linked), biosynthesis, precursor 7 [Golgi apparatus] + UDP [Golgi apparatus]
   Genes: B4GALT3

203. (No2) (HMR_7475No2)
   0.00029869 prot_O43505 [extracellular] + pmet_HMR_7475 [Golgi apparatus] -> H+ [Golgi apparatus] + keratan sulfate II (core 4-linked), biosynthesis, precursor 5 [Golgi apparatus] + UDP [Golgi apparatus]
   Genes: B4GAT1

204. (No3) (HMR_7475No3)
   0.00029869 prot_Q67FW5 [extracellular] + pmet_HMR_7475 [Golgi apparatus] -> H+ [Golgi apparatus] + keratan sulfate II (core 4-linked), biosynthesis, precursor 5 [Golgi apparatus] + UDP [Golgi apparatus]
   Genes: QTGAL

205. (No4) (HMR_7475No4)
   0.0015694 prot_Q9C0J1 [extracellular] + pmet_HMR_7475 [Golgi apparatus] -> H+ [Golgi apparatus] + keratan sulfate II (core 4-linked), biosynthesis, precursor 5 [Golgi apparatus] + UDP [Golgi apparatus]
   Genes: B3GNT4

206. (No2) (HMR_7474No2)
   5.4616e-08 prot_O60909 [extracellular] + pmet_HMR_7474 [Golgi apparatus] -> H+ [Golgi apparatus] + keratan sulfate II (core 4-linked), biosynthesis, precursor 4 [Golgi apparatus] + UDP [Golgi apparatus]
   Genes: B4GALT2

207. (No3) (HMR_7474No3)
   5.4616e-08 prot_O43286 [extracellular] + pmet_HMR_7474 [Golgi apparatus] -> H+ [Golgi apparatus] + keratan sulfate II (core 4-linked), biosynthesis, precursor 4 [Golgi apparatus] + UDP [Golgi apparatus]
   Genes: B4GALT5

208. (No4) (HMR_7474No4)
   5.4616e-08 prot_O60512 [extracellular] + pmet_HMR_7474 [Golgi apparatus] -> H+ [Golgi apparatus] + keratan sulfate II (core 4-linked), biosynthesis, precursor 4 [Golgi apparatus] + UDP [Golgi apparatus]
   Genes: B4GALT3

209. (No2) (HMR_7473No2)
   0.00029869 prot_O43505 [extracellular] + pmet_HMR_7473 [Golgi apparatus] -> H+ [Golgi apparatus] + keratan sulfate II (core 4-linked), biosynthesis, precursor 3 [Golgi apparatus] + UDP [Golgi apparatus]
   Genes: B4GAT1

210. (No3) (HMR_7473No3)
   0.00029869 prot_Q67FW5 [extracellular] + pmet_HMR_7473 [Golgi apparatus] -> H+ [Golgi apparatus] + keratan sulfate II (core 4-linked), biosynthesis, precursor 3 [Golgi apparatus] + UDP [Golgi apparatus]
   Genes: QTGAL

211. (No4) (HMR_7473No4)
   0.0015694 prot_Q9C0J1 [extracellular] + pmet_HMR_7473 [Golgi apparatus] -> H+ [Golgi apparatus] + keratan sulfate II (core 4-linked), biosynthesis, precursor 3 [Golgi apparatus] + UDP [Golgi apparatus]
   Genes: B3GNT4

212. (No2) (HMR_7472No2)
   0.00047081 prot_Q11206 [extracellular] + pmet_HMR_7472 [Golgi apparatus] -> CMP [Golgi apparatus] + H+ [Golgi apparatus] + keratan sulfate II (core 4-linked), biosynthesis, precursor 2 [Golgi apparatus]
   Genes: ST3GAL4

213. (No3) (HMR_7472No3)
   8.6806e-06 prot_Q16842 [extracellular] + pmet_HMR_7472 [Golgi apparatus] -> CMP [Golgi apparatus] + H+ [Golgi apparatus] + keratan sulfate II (core 4-linked), biosynthesis, precursor 2 [Golgi apparatus]
   Genes: ST3GAL2

214. (No2) (HMR_7471No2)
   1.0923e-07 prot_O60909 [extracellular] + pmet_HMR_7471 [Golgi apparatus] -> 2 H+ [Golgi apparatus] + keratan sulfate II (core 4-linked), biosynthesis, precursor 1 [Golgi apparatus] + 2 UDP [Golgi apparatus]
   Genes: B4GALT2

215. (No3) (HMR_7471No3)
   1.0923e-07 prot_O43286 [extracellular] + pmet_HMR_7471 [Golgi apparatus] -> 2 H+ [Golgi apparatus] + keratan sulfate II (core 4-linked), biosynthesis, precursor 1 [Golgi apparatus] + 2 UDP [Golgi apparatus]
   Genes: B4GALT5

216. (No4) (HMR_7471No4)
   1.0923e-07 prot_O60512 [extracellular] + pmet_HMR_7471 [Golgi apparatus] -> 2 H+ [Golgi apparatus] + keratan sulfate II (core 4-linked), biosynthesis, precursor 1 [Golgi apparatus] + 2 UDP [Golgi apparatus]
   Genes: B4GALT3